AGORA2 Staphylococcus aureus subsp aureus str JKD6009: Citric acid cycle
Organism: Staphylococcus aureus subsp aureus str JKD6009
21 reactions and 21 genes.

1. aconitase (half-reaction A, Citrate hydro-lyase), EC 4.2.1.3
   Citrate <-> cis-Aconitate + H2O  (cytosol)
   Genes: SA009_RS09475 and unknown gene

2. aconitase (half-reaction B, Isocitrate hydro-lyase), EC 4.2.1.3
   cis-Aconitate + H2O <-> Isocitrate  (cytosol)
   Genes: unknown gene and SA009_RS09475

3. isocitrate dehydrogenase NAD irreversible
   Isocitrate + NAD+ -> 2-Oxoglutarate + CO2 + NADH  (cytosol)

4. 2-oxoglutarate synthase (rev), EC 1.2.7.3
   CO2 + Reduced ferredoxin + Succinyl-CoA <-> 2-Oxoglutarate + CoA + Oxidized ferredoxin + H+  (cytosol)
   Genes: 546343.3.2588_14.peg

5. 2-oxoglutarate dehydrogenase, EC 1.2.4.2
   2-Oxoglutarate + H+ + Thiamine diphosphate -> 3-Carboxy-1-hydroxypropyl-ThPP + CO2  (cytosol)
   Genes: 546343.3.2708_12.peg or 546343.3.2709_11.peg

6. 3-Carboxy-1-hydroxypropyl-ThPP:lipoamide, EC 1.2.4.2
   3-Carboxy-1-hydroxypropyl-ThPP + lipoamide <-> S-Succinyldihydrolipoamide + Thiamine diphosphate  (cytosol)
   Genes: 546343.3.2708_12.peg or 546343.3.2709_11.peg

7. Isocitrate Dehydrogenase (NADP), EC 1.1.1.42
   Isocitrate + NADP+ -> 2-Oxoglutarate + CO2 + NADPH  (cytosol)
   Genes: 546343.3.2621_7.peg

8. Oxaloacetate synthase, reversible, EC 2.3.3.1, 2.3.3.3, 4.1.3.7
   Citrate + CoA + H+ <-> Acetyl-CoA + H2O + Oxaloacetate  (cytosol)
   Genes: 546343.3.2620.peg

9. Malate Dehydrogenase, EC 1.1.1.299, 1.1.1.37
   L-malate + NAD+ <-> H+ + NADH + Oxaloacetate  (cytosol)
   Genes: 546343.3.1789_38.peg or 546343.3.793_38.peg

10. phosphoenolpyruvate carboxykinase, EC 4.1.1.49
   ATP + Oxaloacetate -> ADP + CO2 + Phosphoenolpyruvate  (cytosol)
   Genes: 546343.3.2488_20.peg

11. succinate dehyrdogenase, EC 1.3.99.1
   FADH2 + Ubiquinone-8 <-> FAD + Ubiquinol-8  (cytosol)
   Genes: (SA009_RS02325 and SA009_RS02320) or SA009_RS02330

12. fumarate reductase, EC 1.3.99.1
   Fumarate + Ubiquinol-8 -> Ubiquinone-8 + Succinate  (cytosol)

13. succinate dehydrogenase, EC 1.3.5.2
   FAD + Succinate <-> FADH2 + Fumarate  (cytosol)
   Genes: SA009_RS02325 and SA009_RS02320 and SA009_RS02330

14. Fumarase, EC 4.2.1.2
   Fumarate + H2O <-> L-malate  (cytosol)
   Genes: 546343.3.2221_36.peg

15. (S)-Malate:FAD oxidoreductase, irreversible
   FAD + L-malate -> FADH2 + Oxaloacetate  (cytosol)
   Genes: SA009_RS08975 or SA009_RS13340

16. Malate dehydrogenase (ubiquinone 8 as acceptor), EC 1.1.5.4
   L-malate + Ubiquinone-8 -> Oxaloacetate + Ubiquinol-8  (cytosol)
   Genes: 546343.3.2677_40.peg

17. Malate dehydrogenase (menaquinone 8 as acceptor), EC 1.1.5.4
   L-malate + Menaquinone 8 -> Menaquinol 8 + Oxaloacetate  (cytosol)
   Genes: 546343.3.2677_40.peg

18. succinate dehydrogenase (irreversible), EC 1.3.5.2
   Ubiquinone-8 + Succinate -> Fumarate + Ubiquinol-8  (cytosol)
   Genes: 546343.3.465_28.peg or 546343.3.466_27.peg or 546343.3.467_32.peg

19. succinate dehydrogenase (irreversible) (menaquinone8)
   Menaquinone 8 + Succinate -> Fumarate + Menaquinol 8  (cytosol)
   Genes: 546343.3.465_28.peg or 546343.3.466_27.peg or 546343.3.467_32.peg

20. succinyl-CoA synthetase (ADP-forming), EC 6.2.1.5
   ATP + CoA + Succinate <-> ADP + phosphate + Succinyl-CoA  (cytosol)
   Genes: 546343.3.2091_21.peg or 546343.3.2092_20.peg

21. succinyl-CoA:enzyme N6-(dihydrolipoyl)lysine S-succinyltransferase, irreversible
   dihydrolipoamide + Succinyl-CoA -> S-Succinyldihydrolipoamide + CoA  (cytosol)
   Genes: 546343.3.2708_12.peg or 546343.3.2709_11.peg